Path2Models BMID000000142747: Xylene degradation
Organism: Leptospira interrogans serogroup Icterohaemorrhagiae serovar Lai (strain IPAV)
1 reaction and 1 gene.
The model assigns no subsystems; reactions are grouped by the KEGG pathway of their KEGG reaction, so a group may be only a fragment of its pathway. Arrows are two-way because the pipeline did not curate directions.

- H(+) + NADH(2-) + dioxygen + p-cumate <=> cis-5,6-dihydroxy-4-isopropylcyclohexa-1,3-dienecarboxylate + NAD(+) in the intracellular. R05247 (EC 1.13.11.-, 1.14.12.-), encoded by LIF_A2866.